One subsystem of AGORA2 Gardnerella vaginalis 14019 MetR, a genome-scale metabolic model of Gardnerella vaginalis 14019 MetR, version 2.01: 3 reactions and 4 genes.
Reactions are grouped by the subsystem they have in other AGORA2 strains.

- H2O + O-Phospho-4-hydroxy-L-threonine => 4-Hydroxy-L-threonine + phosphate in the cytoplasm. 4-Hydroxy-L-threonine synthase (EC 4.2.3.1), encoded by AM507_RS04650. MetaNetX MNXR239.
- D-Erythrose 4-phosphate + H2O + NAD+ <=> 4-Phospho-D-erythronate + 2 H+ + NADH in the cytoplasm. Erythrose 4-phosphate dehydrogenase (EC 1.2.1.72), encoded by AM507_RS02005. MetaNetX MNXR1822.
- Glyceraldehyde 3-phosphate + L-glutamine + D-ribulose 5-phosphate(2-) => L-glutamate + 3 H2O + H+ + phosphate + Pyridoxal 5-phosphate in the cytoplasm. Pyridoxine biosynthesis glutamine amidotransferase (EC 2.4.2.-), encoded by AM507_RS04920 or AM507_RS04915. MetaNetX MNXR79873.

Genes: AM507_RS04650, AM507_RS02005, AM507_RS04920, AM507_RS04915

Subsystem: Vitamin B6 metabolism